Bacteroides_caccae (ChildrenGutMicrobialGEMs): Riboflavin metabolism
Organism: Bacteroides caccae
9 reactions.

- NADP + 5-Amino-6--5-phosphoribitylaminouracil ⇌ H+ + NADPH + 5-Amino-6--5-phosphoribosylaminouracil in the cytosol. 5-amino-6-(5-phosphoribitylamino)uracil:NADP+ 1'-oxidoreductase (EC 1.1.1.193), no gene assigned. KEGG R03458.
- 3 H2O + GTP → H+ + PPi + Formate + 2,5-Diamino-6-(5'-phosphoribosylamino)-4-pyrimidineone in the cytosol. GTP 7,8-8,9-dihydrolase (pyrophosphate-forming) (EC 3.5.4.25), no gene assigned. KEGG R00425.
- H+ + H2O + 2,5-Diamino-6-(5'-phosphoribosylamino)-4-pyrimidineone → NH3 + 5-Amino-6--5-phosphoribosylaminouracil in the cytosol. 2,5-Diamino-6-hydroxy-4-(5-phosphoribosylamino)-pyrimidine (EC 3.5.4.26), no gene assigned. KEGG R03459.
- D-Ribulose5-phosphate → H+ + Formate + 3-4-dihydroxy-2-butanone4-phosphate in the cytosol. 3,4-Dihydroxy-2-butanone 4-phosphate synthase (EC 4.1.99.12), no gene assigned. KEGG R07281.
- 4--1-D-Ribitylamino-5-aminouracil + 3-4-dihydroxy-2-butanone4-phosphate ⇌ H+ + 2 H2O + Phosphate + 6-7-Dimethyl-8--1-D-ribityllumazine in the cytosol. 6,7-Dimethyl-8-(1-D-ribityl)lumazine:6,7-dimethyl-8-(1-D-ribityl) (EC 2.5.1.78), no gene assigned. KEGG R04457.
- 2 6-7-Dimethyl-8--1-D-ribityllumazine → 4--1-D-Ribitylamino-5-aminouracil + Riboflavin in the cytosol. 6,7-Dimethyl-8-(1-D-ribityl)lumazine:6,7-dimethyl-8-(1-D-ribityl) (EC 2.5.1.9), no gene assigned. KEGG R00066.
- ATP + Riboflavin ⇌ ADP + FMN in the cytosol. ATP:riboflavin 5'-phosphotransferase (EC 2.7.1.26), no gene assigned. KEGG R00549.
- ATP + FMN → PPi + FAD in the cytosol. ATP:FMN adenylyltransferase (EC 2.7.7.2), no gene assigned. KEGG R00161.
- H2O + 5-Amino-6--5-phosphoribitylaminouracil → H+ + Phosphate + 4--1-D-Ribitylamino-5-aminouracil in the cytosol. pyrimidine phosphatase (EC 3.1.3.-), encoded by unknown gene. KEGG R07280.